One subsystem of AGORA2 Dietzia cinnamea NBRC 102147, a genome-scale metabolic model of Dietzia cinnamea NBRC 102147, version 2.01: 5 reactions and 8 genes.

1. 5 carboxy 2 oxohept 3 enedioate decarboxylation, EC 4.1.1.68
   5-Carboxy-2-oxohept-3-enedioate + H+ -> 2-Hydroxyhepta-2-4-dienedioate + CO2  (cytosol)
   Genes: DCI01S_RS13550

2. 2-hydroxyhepta-2,4-diene-1,7-dioate isomerase, EC 4.1.1.68
   2-Hydroxyhepta-2-4-dienedioate <-> 2-Oxohept-3-ene-1,7-dioate  (cytosol)
   Genes: DCI01S_RS13550

3. Arogenate dehydrogenase (NAD+), EC 1.3.1.43
   L-Arogenate + NAD+ <-> CO2 + NADH + L-tyrosine  (cytosol)
   Genes: DCI01S_RS14735

4. Arogenate dehydrogenase (NADP+), EC 1.3.1.78
   L-Arogenate + NADP+ <-> CO2 + NADPH + L-tyrosine  (cytosol)
   Genes: DCI01S_RS14735

5. Tyrosine Transaminase, EC 2.6.1.1, 2.6.1.5, 2.6.1.57, 2.6.1.9
   2-Oxoglutarate + L-tyrosine <-> 3-(4-hydroxyphenyl)pyruvate + L-glutamate  (cytosol)
   Genes: (DCI01S_RS09360 or DCI01S_RS06965 or DCI01S_RS04590 or DCI01S_RS04585) or (DCI01S_RS08390 and DCI01S_RS12215)

Subsystem: Tyrosine metabolism